bin_140 (David-Lee86/min-com-choc), a genome-scale metabolic model of an organism or community that the file does not name: subsystems with one or two reactions

- a 5,10-methenyltetrahydrofolate + H2O ⇌ an N10-formyltetrahydrofolate + H+ in the cytosol. methenyltetrahydrofolate cyclohydrolase, encoded by bin_140_contig15_17829_18005_-.
- an N10-formyltetrahydrofolate + N1-(5-phospho-β-D-ribosyl)glycinamide → a tetrahydrofolate + N2-formyl-N1-(5-phospho-β-D-ribosyl)glycinamide + H+ in the cytosol. 10-Formyltetrahydrofolate:5'-phosphoribosylglycinamide, encoded by bin_140_contig17_23500_24072_+.
Subsystem: tetrahydrofolate salvage from 5,10-methenyltetrahydrofolate

- ATP + 4-amino-2-methyl-5-pyrimidinemethanol → H+ + ADP + 4-amino-2-methyl-5-(phosphooxymethyl)pyrimidine in the cytosol. ATP:4-amino-5-hydroxymethyl-2-methylpyrimidine 5-phosphotransferase, encoded by (bin_140_contig46_10053_10454_+) or (bin_140_contig46_9646_10011_+).
- 4-amino-2-methyl-5-(phosphooxymethyl)pyrimidine + ATP → 4-amino-2-methyl-5-(diphosphooxymethyl)pyrimidine + ADP in the cytosol. phosphomethylpyrimidine kinase, encoded by (bin_140_contig46_10053_10454_+) or (bin_140_contig46_9646_10011_+) or (bin_140_contig46_8853_9653_+).
Subsystem: hydroxymethylpyrimidine salvage

- (S,S)-2,3-butanediol + NAD+ ⇌ (S)-acetoin + NADH + H+ in the cytosol. (S,S)-Butane-2,3-diol:NAD+ oxidoreductase, encoded by bin_140_contig45_712_1494_+.
Subsystem: (S,S)-butanediol biosynthesis

- (S,S)-2,3-butanediol + NAD+ ⇌ (S)-acetoin + NADH + H+ in the cytosol. (S,S)-Butane-2,3-diol:NAD+ oxidoreductase, encoded by bin_140_contig45_712_1494_+.
Subsystem: (S,S)-butanediol degradation

- H+ + 2 pyruvate → (S)-2-acetolactate + CO2 in the cytosol. (S)-2-acetolactate pyruvate-lyase (carboxylating), encoded by bin_140_contig71_77385_79076_-.
- H+ + (S)-2-acetolactate → (R)-acetoin + CO2 in the cytosol. (2S)-2-hydroxy-2-methyl-3-oxobutanoate carboxy-lyase [(3R)-3-hydroxybutan-2-one-forming], encoded by bin_140_contig68_34157_34876_-.
Subsystem: pyruvate fermentation to (R)-acetoin II

- L-tyrosine + 2-oxoglutarate ⇌ 3-(4-hydroxyphenyl)pyruvate + L-glutamate in the cytosol. L-Tyrosine:2-oxoglutarate aminotransferase, encoded by (bin_140_contig18_1806_2195_-) or (bin_140_contig18_2252_2458_-).
Subsystem: 4-hydroxyphenylpyruvate biosynthesis

- (R)-lactate + NAD+ ⇌ pyruvate + NADH + H+ in the cytosol. (R)-Lactate:NAD+ oxidoreductase, encoded by (bin_140_contig18_797_1342_-) or (bin_140_contig78_374_613_+) or (bin_140_contig78_68_202_+) or (bin_140_contig64_2387_3385_-) or (bin_140_contig89_5683_6081_+) or (bin_140_contig18_1272_1796_-).
Subsystem: PWY-8274

- N-acetyl-D-glucosamine 6-phosphate + H2O → D-glucosamine 6-phosphate + acetate in the cytosol. N-acetylglucosamine-6-phosphate deacetylase, encoded by (bin_140_contig80_10878_11732_+) or (bin_140_contig80_11735_12553_+).
- α-D-glucosamine 6-phosphate + H2O ⇌ β-D-fructofuranose 6-phosphate + ammonium in the cytosol. 2-amino-2-deoxy-D-glucose-6-phosphate aminohydrolase (ketol isomerizing), encoded by bin_140_contig74_45925_46704_+.
Subsystem: N-acetylglucosamine degradation I

- H2O + adenosine → D-ribofuranose + adenine in the cytosol. Adenosine ribohydrolase, no gene assigned.
- adenine + 5-phospho-α-D-ribose 1-diphosphate → AMP + diphosphate in the cytosol. AMP:pyrophosphate phosphoribosyltransferase, encoded by (bin_140_contig90_19392_19619_+) or (bin_140_contig90_19212_19349_+).
Subsystem: adenine and adenosine salvage II

- ethanol + NAD+ ⇌ acetaldehyde + NADH + H+ in the cytosol. Ethanol:NAD+ oxidoreductase, encoded by (bin_140_contig66_4747_5205_+) or (bin_140_contig33_2_826_+) or (bin_140_contig33_841_1752_+) or (bin_140_contig71_17578_18489_-) or (bin_140_contig66_5567_5758_+) or (bin_140_contig35_3_242_-) or (bin_140_contig66_5196_5525_+).
- acetaldehyde + coenzyme A + NAD+ ⇌ acetyl-CoA + NADH + H+ in the cytosol. acetaldehyde:NAD+ oxidoreductase (CoA-acetylating), encoded by (bin_140_contig33_2_826_+) or (bin_140_contig35_3_242_-) or (bin_140_contig33_841_1752_+).
Subsystem: ethanol degradation I

- 1-(β-D ribofuranosyl)nicotinamide + ATP → H+ + β-nicotinamide D-ribonucleotide + ADP in the cytosol. ATP:N-ribosylnicotinamide 5'-phosphotransferase, no gene assigned.
- H+ + β-nicotinamide D-ribonucleotide + ATP → NAD+ + diphosphate in the cytosol. nicotinamide-nucleotide adenylyltransferase, encoded by bin_140_contig11_5474_6124_+.
Subsystem: NAD salvage pathway IV (from nicotinamide riboside)

- (2E,6E)-farnesyl diphosphate + 8 3-methylbut-3-en-1-yl diphosphate → di-trans,octa-cis-undecaprenyl diphosphate + 8 diphosphate in the cytosol. di-trans,poly-cis-Decaprenyl-diphosphate:isopentenyl-diphosphate, encoded by bin_140_contig84_16596_17372_-.
- di-trans,octa-cis-undecaprenyl diphosphate + H2O → H+ + di-trans,octa-cis-undecaprenyl phosphate + phosphate in the cytosol. Undecaprenyl-diphosphate phosphohydrolase, encoded by (bin_140_contig47_8923_9483_-) or (bin_140_contig70_4317_4943_+) or (bin_140_contig80_14142_14516_-) or (bin_140_contig80_13586_13834_-) or (bin_140_contig91_9982_10602_-).
Subsystem: di-trans,poly-cis-undecaprenyl phosphate biosynthesis

- an octanoyl-[acp] + a [lipoyl-carrier protein]-L-lysine → a [lipoyl-carrier protein] N6-octanoyl-L-lysine + a soluble [acyl-carrier protein] + H+ in the cytosol. octanoyltransferase, encoded by bin_140_contig79_5957_6757_+.
- 2 S-adenosyl-L-methionine + a [lipoyl-carrier protein] N6-octanoyl-L-lysine + an [Fe-S] cluster scaffold protein carrying a [4Fe-4S]+2 cluster + 6 H+ + 2 a reduced ferredoxin [iron-sulfur] cluster → a [lipoyl-carrier protein]-N6-[(R)-dihydrolipoyl]-L-lysine + 2 5'-deoxyadenosine + 2 L-methionine + an [Fe-S] cluster scaffold protein + 2 S2- + 4 Fe2+ + 2 an oxidized ferredoxin [iron-sulfur] cluster in the cytosol. LS, no gene assigned.
Subsystem: lipoate biosynthesis and incorporation I

- all-trans-nonaprenyl diphosphate + 1,4-dihydroxy-2-naphthoate + H+ → demethylmenaquinol-9 + diphosphate + CO2 in the cytosol. RXN-9204, encoded by (bin_140_contig68_128507_128959_+) or (bin_140_contig68_128037_128492_+).
Subsystem: demethylmenaquinol-9 biosynthesis

- (R,R)-2,3-butanediol + NAD+ ⇌ (R)-acetoin + NADH + H+ in the cytosol. (R,R)-Butane-2,3-diol:NAD+ oxidoreductase, encoded by (bin_140_contig63_18833_19642_+) or (bin_140_contig68_13578_13715_+) or (bin_140_contig68_12673_13509_+) or (bin_140_contig63_18598_18843_+).
Subsystem: (R,R)-butanediol degradation

- (R,R)-2,3-butanediol + NAD+ ⇌ (R)-acetoin + NADH + H+ in the cytosol. (R,R)-Butane-2,3-diol:NAD+ oxidoreductase, encoded by (bin_140_contig63_18833_19642_+) or (bin_140_contig68_13578_13715_+) or (bin_140_contig68_12673_13509_+) or (bin_140_contig63_18598_18843_+).
Subsystem: (R,R)-butanediol biosynthesis

- L-threonine + hydrogencarbonate + ATP → (L-threonylcarbamoyl)adenylate + diphosphate + H2O in the cytosol. ATP:L-threonyl,bicarbonate adenylyltransferase, no gene assigned.
- (L-threonylcarbamoyl)adenylate + an adenine37 in tRNA → an N6-L-threonylcarbamoyladenine37 in tRNA + AMP + H+ in the cytosol. RXN-14570, encoded by (bin_140_contig55_27014_27811_-) or (bin_140_contig55_28996_29709_-).
Subsystem: N6-L-threonylcarbamoyladenosine37-modified tRNA biosynthesis

- cytosine + H2O + H+ → uracil + ammonium in the cytosol. Cytosine aminohydrolase, encoded by bin_140_contig80_3842_5077_+.
Subsystem: pyrimidine nucleobases salvage II

- GDP + a reduced thioredoxin → dGDP + an oxidized thioredoxin + H2O in the cytosol. GDPREDUCT-RXN, encoded by (bin_140_contig74_23360_23746_-) or (bin_140_contig74_23731_25524_-) or (bin_140_contig74_22246_23199_-).
- ATP + dGDP → ADP + dGTP in the cytosol. ATP:nucleoside-diphosphate phosphatransferase, encoded by bin_140_contig70_46169_46660_+.
Subsystem: guanosine deoxyribonucleotides de novo biosynthesis I

- ADP + a reduced thioredoxin → dADP + an oxidized thioredoxin + H2O in the cytosol. ADP reductase, encoded by (bin_140_contig74_23360_23746_-) or (bin_140_contig74_23731_25524_-) or (bin_140_contig74_22246_23199_-).
- ATP + dADP → ADP + dATP in the cytosol. ATP:nucleoside-diphosphate phosphatransferase, encoded by bin_140_contig70_46169_46660_+.
Subsystem: adenosine deoxyribonucleotides de novo biosynthesis

- H+ + all-trans-hexaprenyl diphosphate + 1,4-dihydroxy-2-naphthoate → demethylmenaquinol-6 + diphosphate + CO2 in the cytosol. RXN-9217, encoded by (bin_140_contig68_128507_128959_+) or (bin_140_contig68_128037_128492_+).
Subsystem: demethylmenaquinol-6 biosynthesis I

- all-trans-octaprenyl diphosphate + 1,4-dihydroxy-2-naphthoate + H+ → demethylmenaquinol-8 + diphosphate + CO2 in the cytosol. 1,4-dihydroxy-2-naphthoate octaprenyltransferase, encoded by (bin_140_contig68_128507_128959_+) or (bin_140_contig68_128037_128492_+).
Subsystem: demethylmenaquinol-8 biosynthesis I

- ATP + CMP ⇌ ADP + CDP in the cytosol. ATP:CMP phosphotransferase, no gene assigned.
- ATP + CDP → ADP + CTP in the cytosol. ATP:nucleoside-diphosphate phosphatransferase, encoded by bin_140_contig70_46169_46660_+.
Subsystem: CMP phosphorylation

- hyaluronan → 3-(4-deoxy-β-D-gluc-4-enuronosyl)-N-acetyl-D-glucosamine in the cytosol. glucuronoglycosaminoglycan lyase, encoded by (bin_140_contig70_1045_2349_-) or (bin_140_contig70_2397_3533_-).
- 3-(4-deoxy-β-D-gluc-4-enuronosyl)-N-acetyl-D-glucosamine + H2O → 4-deoxy-L-threo-hex-4-enopyranuronate + N-Acetyl-D-glucosamine in the cytosol. RXN-16485, no gene assigned.
Subsystem: hyaluronan degradation

- UDP-α-D-glucose + a 1,2-diacyl-sn-glycerol → a 1,2-diacyl-3-O-(α-D-glucopyranosyl)-sn-glycerol + UDP + H+ in the cytosol. 1,2-diacylglycerol 3-glucosyltransferase, encoded by bin_140_contig93_5426_6634_-.
- UDP-α-D-glucose + a 1,2-diacyl-3-O-(α-D-glucopyranosyl)-sn-glycerol → a 1,2-diacyl-3-O-(α-D-glucopyranosyl(1->2)-O-α-D-glucopyranosyl)-sn-glycerol + UDP + H+ in the cytosol. DGlcDAG synthase, encoded by (bin_140_contig95_1526_1699_+) or (bin_140_contig95_1104_1514_+).
Subsystem: alpha-diglucosyldiacylglycerol biosynthesis

- NAD+ + ATP → H+ + NADP+ + ADP in the cytosol. ATP:NAD+ 2'-phosphotransferase, encoded by bin_140_contig87_4242_5042_-.
Subsystem: PWY-8148

- ATP + long chain polyphosphate ⇌ ADP + long chain polyphosphate in the cytosol. ATP:polyphosphate phosphotransferase, encoded by (bin_140_contig49_3154_3408_+) or (bin_140_contig49_3411_5303_+) or (bin_140_contig87_4242_5042_-).
- long chain polyphosphate + H2O → long chain polyphosphate + phosphate in the cytosol. Polyphosphate phosphohydrolase, encoded by (bin_140_contig49_5337_6311_+) or (bin_140_contig49_1637_3154_+) or (bin_140_contig68_49293_49559_+) or (bin_140_contig68_48932_49315_+) or (bin_140_contig68_49576_49866_+).
Subsystem: polyphosphate metabolism

- (2E,6E)-farnesyl diphosphate + 4 3-methylbut-3-en-1-yl diphosphate → all-trans-heptaprenyl diphosphate + 4 diphosphate in the cytosol. (2E,6E)-farnesyl-diphosphate:isopentenyl-diphosphate farnesyltranstransferase (adding 4 isopentenyl units), encoded by (bin_140_contig68_122367_122903_-) or (bin_140_contig68_122963_123349_-).
Subsystem: heptaprenyl diphosphate biosynthesis

- 5-phospho-α-D-ribose 1-diphosphate + uracil → diphosphate + UMP in the cytosol. UMP:pyrophosphate phosphoribosyltransferase, encoded by bin_140_contig41_1414_1926_+.
Subsystem: pyrimidine nucleobases salvage I

- xanthosine + phosphate ⇌ xanthine + α-D-ribose-1-phosphate in the cytosol. Xanthosine:orthophosphate ribosyltransferase, no gene assigned.
- xanthine + 5-phospho-α-D-ribose 1-diphosphate → XMP + diphosphate in the cytosol. XMP:pyrophosphate phosphoribosyltransferase, encoded by bin_140_contig5_10179_10751_+.
Subsystem: xanthine and xanthosine salvage

- 2-(2-carboxy-4-methylthiazol-5-yl)ethyl phosphate + 4-amino-2-methyl-5-(diphosphooxymethyl)pyrimidine + 2 H+ → thiamine phosphate + CO2 + diphosphate in the cytosol. 2-methyl-4-amino-5-hydroxymethylpyrimidine-diphosphate:2-(2-carboxy-4-methylthiazol-5-yl)ethyl phosphate 2-methyl-4-aminopyrimidine-5-methenyltransferase, encoded by (bin_140_contig46_10670_11122_+) or (bin_140_contig46_10458_10646_+).
- thiamine phosphate + ATP → thiamine diphosphate + ADP in the cytosol. ATP:thiamin-phosphate phosphotransferase, no gene assigned.
Subsystem: thiamine diphosphate biosynthesis II (Bacillus)

- 2-[(2R,5Z)-2-carboxy-4-methylthiazol-5(2H)-ylidene]ethyl phosphate + 4-amino-2-methyl-5-(diphosphooxymethyl)pyrimidine + 2 H+ → thiamine phosphate + CO2 + diphosphate in the cytosol. thiamin phosphate synthase, encoded by (bin_140_contig46_10670_11122_+) or (bin_140_contig46_10458_10646_+).
- thiamine phosphate + ATP → thiamine diphosphate + ADP in the cytosol. ATP:thiamin-phosphate phosphotransferase, no gene assigned.
Subsystem: thiamine diphosphate biosynthesis I (E. coli)

- phosphoenolpyruvate + D-erythrose 4-phosphate + H2O → 3-deoxy-D-arabino-heptulosonate 7-phosphate + phosphate in the cytosol. Phosphoenolpyruvate:D-erythrose-4-phosphate, encoded by (bin_140_contig3_2904_3215_-) or (bin_140_contig3_3215_3667_-).
- 3-deoxy-D-arabino-heptulosonate 7-phosphate → 3-dehydroquinate + phosphate in the cytosol. 2-Dehydro-3-deoxy-D-arabino-heptonate 7-phosphate phosphate-lyase, encoded by (bin_140_contig3_2442_2903_-) or (bin_140_contig3_1889_2431_-).
Subsystem: 3-dehydroquinate biosynthesis I

- formylaminopyrimidine + H2O → aminomethylpyrimidine + formate in the cytosol. formylaminopyrimidine deformylase, no gene assigned.
- aminomethylpyrimidine + H2O → 4-amino-2-methyl-5-pyrimidinemethanol + ammonium in the cytosol. 4-amino-5-aminomethyl-2-methylpyrimidine aminohydrolase, encoded by bin_140_contig46_8129_8833_+.
Subsystem: base-degraded thiamine salvage

- (R)-mevalonate + 2 NAD+ + coenzyme A ⇌ (S)-3-hydroxy-3-methylglutaryl-CoA + 2 NADH + 2 H+ in the cytosol. (R)-Mevalonate:NAD+ oxidoreductase (CoA-acetylating), encoded by bin_140_contig71_12294_13676_-.
- (S)-3-hydroxy-3-methylglutaryl-CoA → acetoacetate + acetyl-CoA in the cytosol. (S)-3-Hydroxy-3-methylglutaryl-CoA acetoacetate-lyase, no gene assigned.
Subsystem: mevalonate degradation

- (S)-(+)-allantoin + H2O → H+ + allantoate in the cytosol. allantoinase, encoded by bin_140_contig54_3109_4365_+.
- H2O + allantoate → (S)-ureidoglycolate + urea in the cytosol. Allantoate amidinohydrolase, no gene assigned.
Subsystem: allantoin degradation to ureidoglycolate I (urea producing)

- a glycerophosphodiester + H2O → an alcohol + sn-glycerol 3-phosphate + H+ in the cytosol. GLYCPDIESTER-RXN, encoded by bin_140_contig53_5961_6695_-.
- an electron-transfer quinone + sn-glycerol 3-phosphate → an electron-transfer quinol + glycerone phosphate in the cytosol. DL-glycerol 3-phosphate oxidase (misleading), no gene assigned.
Subsystem: glycerophosphodiester degradation

- L-alanine ⇌ D-alanine in the cytosol. L-Alanine racemase, encoded by (bin_140_contig67_5711_6709_+) or (bin_140_contig14_237_1358_+) or (bin_140_contig12_5065_6180_-).
Subsystem: PWY-8072

- D-ribofuranose + ATP → D-ribofuranose 5-phosphate + ADP + H+ in the cytosol. ATP:D-ribose 5-phosphotransferase, encoded by (bin_140_contig78_14476_14832_+) or (bin_140_contig84_24642_25571_-) or (bin_140_contig78_13907_14479_+).
- β-D-ribopyranose → β-D-ribofuranose in the cytosol. ribose pyranase, encoded by bin_140_contig22_1693_2079_+.
Subsystem: ribose phosphorylation

- (S)-malate + NAD+ → pyruvate + CO2 + NADH in the cytosol. (S)-Malate:NADP+ oxidoreductase(oxaloacetate-decarboxylating), encoded by bin_140_contig77_15189_15389_-.
Subsystem: L-malate degradation II

- a citryl-holo [citrate lyase acyl-carrier protein] → oxaloacetate + an acetyl-holo [citrate lyase acyl-carrier protein] + H+ in the cytosol. (3S)-citryl-CoA oxaloacetate-lyase, encoded by bin_140_contig77_12917_13831_-.
- citrate + an acetyl-holo [citrate lyase acyl-carrier protein] + H+ → a citryl-holo [citrate lyase acyl-carrier protein] + acetate in the cytosol. acetyl-ACP:citrate ACP transferase, encoded by (bin_140_contig77_12346_12927_-) or (bin_140_contig77_11390_12346_-).
Subsystem: citrate degradation

- all apo-acyl carrier proteins + coenzyme A → adenosine 3',5'-bisphosphate + all holo-acyl carrier proteins + H+ in the cytosol. CoA:apo-[acyl-carrier-protein] pantetheinephosphotransferase, encoded by bin_140_contig67_5329_5553_+.
Subsystem: acyl carrier protein activation

- protoheme + 3 a reduced two electron carrier + 3 dioxygen + 2 H+ → mycobilin b + Fe2+ + 3 an oxidized electron carrier + 3 H2O in the cytosol. RXN-18347, encoded by bin_140_contig84_12197_12697_+.
- protoheme + 3 a reduced two electron carrier + 3 dioxygen + 2 H+ → mycobilin a + Fe2+ + 3 an oxidized electron carrier + 3 H2O in the cytosol. RXN-18346, encoded by bin_140_contig84_12197_12697_+.
Subsystem: heme degradation VII

- 2 a ubiquinol [cytosol] + dioxygen [cytosol] + 4 H+ [cytosol] → 2 a ubiquinone [cytosol] + 4 H+ [extracellular] + 2 H2O [cytosol]. cytochrome oxidase bd, encoded by (bin_140_contig27_3128_4624_+) or (bin_140_contig74_2_217_+) or (bin_140_contig27_4624_5016_+).
- 5 H+ [cytosol] + NADH [cytosol] + a ubiquinone [cytosol] ⇌ 4 H+ [extracellular] + NAD+ [cytosol] + a ubiquinol [cytosol]. NADH dehydrogenase (ubiquinone-8 ), encoded by bin_140_contig70_51595_52809_+.
Subsystem: NADH to cytochrome bd oxidase electron transfer I

- 2 a ubiquinol [cytosol] + dioxygen [cytosol] + 4 H+ [cytosol] → 2 a ubiquinone [cytosol] + 4 H+ [extracellular] + 2 H2O [cytosol]. cytochrome oxidase bd, encoded by (bin_140_contig27_3128_4624_+) or (bin_140_contig74_2_217_+) or (bin_140_contig27_4624_5016_+).
- a ubiquinone + NADH + H+ → a ubiquinol + NAD+ in the cytosol. NADH dehydrogenase (ubiquinone-8 ), no gene assigned.
Subsystem: NADH to cytochrome bd oxidase electron transfer II

- 2 a ubiquinol [cytosol] + dioxygen [cytosol] + 4 H+ [cytosol] → 2 a ubiquinone [cytosol] + 4 H+ [extracellular] + 2 H2O [cytosol]. cytochrome oxidase bd, encoded by (bin_140_contig27_3128_4624_+) or (bin_140_contig74_2_217_+) or (bin_140_contig27_4624_5016_+).
- a ubiquinone + succinate → a ubiquinol + fumarate in the cytosol. succinate dehydrogenase (irreversible), encoded by bin_140_contig70_6503_7897_-.
Subsystem: succinate to cytochrome bd oxidase electron transfer

- α-D-glucopyranose 1-phosphate ⇌ D-glucopyranose 6-phosphate in the cytosol. alpha-D-Glucose 1-phosphate 1,6-phosphomutase, encoded by bin_140_contig8_2686_4413_+.
- α-D-glucopyranose 1-phosphate + UTP + H+ ⇌ UDP-α-D-glucose + diphosphate in the cytosol. UTP:alpha-D-glucose-1-phosphate uridylyltransferase, encoded by (bin_140_contig8_651_1016_+) or (bin_140_contig8_1048_1236_+) or (bin_140_contig38_583_738_-) or (bin_140_contig38_884_1165_-) or (bin_140_contig38_271_429_-).
Subsystem: UDP-alpha-D-glucose biosynthesis I

- Und-PP-β-D-GlcNAc-(1->4)-MurNAc-L-Ala-γ-D-iGln-L-Lys-D-Ala-D-Ala + an L-alanyl-[tRNAAla] → Und-PP-β-D-GlcNAc-(1→4)-Mur2Ac-L-Ala-γ-D-iGln-(N6-L-Ala)-L-Lys-D-Ala-D-Ala + a tRNAAla + H+ in the cytosol. N-acetylmuramoyl-L-alanyl-D-glutamyl-L-lysyl-D-alanyl-D-alanine-diphosphoundecaprenyl-N-acetylglucosamine:N6-glycine transferase, encoded by (bin_140_contig76_7957_8505_-) or (bin_140_contig76_7442_8176_-).
- Und-PP-β-D-GlcNAc-(1→4)-Mur2Ac-L-Ala-γ-D-iGln-(N6-L-Ala)-L-Lys-D-Ala-D-Ala + an L-alanyl-[tRNAAla] → Und-PP-β-D-GlcNAc-(1→4)-Mur2Ac-L-Ala-γ-D-iGln-(N6-L-Ala-L-Ala)-L-Lys-D-Ala-D-Ala + a tRNAAla + H+ in the cytosol. RXN-11307, no gene assigned.
Subsystem: peptidoglycan cross-bridge biosynthesis III (Enterococcus faecalis)

- UDP-N-acetyl-α-D-muramoyl-L-alanyl-γ-D-glutamyl-L-lysyl-D-alanyl-D-alanine + an L-alanyl-[tRNAAla] → UDP-N-acetyl-α-D-muramoyl-L-alanyl-γ-D-glutamyl-N6-(L-alanyl)-L-lysyl-D-alanyl-D-alanine + a tRNAAla + H+ in the cytosol. L-alanyl-tRNA:UDP-N-acetylmuramoyl-L-alanyl-D-glutamyl-L-lysyl-D-alanyl-D-alanine 6-N-alanyltransferase, encoded by (bin_140_contig76_7957_8505_-) or (bin_140_contig76_7442_8176_-).
- UDP-N-acetyl-α-D-muramoyl-L-alanyl-γ-D-glutamyl-N6-(L-alanyl)-L-lysyl-D-alanyl-D-alanine + an L-seryl-[tRNAser] → UDP-N-acetylmuramoyl-L-alanyl-D-glutamyl-N6-(L-seryl-L-alanyl)-L-lysyl-D-alanyl-D-alanine + a tRNAser + H+ in the cytosol. RXN-11311, no gene assigned.
Subsystem: peptidoglycan cross-bridge biosynthesis IV (Weissella viridescens)

- (S)-lactate + NAD+ ⇌ pyruvate + NADH + H+ in the cytosol. (S)-Lactate:NAD+ oxidoreductase, encoded by (bin_140_contig10_16822_17463_+) or (bin_140_contig10_16523_16801_+).
Subsystem: pyruvate fermentation to lactate

- guanosine + H2O → D-ribofuranose + guanine in the cytosol. guanosine hydrolase, encoded by (bin_140_contig67_3_239_+) or (bin_140_contig68_67070_67534_+) or (bin_140_contig88_31442_32398_-) or (bin_140_contig68_67546_67683_+) or (bin_140_contig68_67712_67963_+) or (bin_140_contig80_1_426_-).
- guanine + 5-phospho-α-D-ribose 1-diphosphate → GMP + diphosphate in the cytosol. GMP:pyrophosphate phosphoribosyltransferase, encoded by (bin_140_contig69_5585_6985_-) or (bin_140_contig69_5062_5607_-).
Subsystem: guanine and guanosine salvage II

- Und-PP-β-D-GlcNAc-(1->4)-MurNAc-L-Ala-γ-D-iGln-L-Lys-D-Ala-D-Ala + D-aspartate + ATP → H+ + Und-PP-β-D-GlcNAc-(1→4)-Mur2Ac-L-Ala-γ-D-iGln-(6-N-β-D-Asp)-L-Lys-D-Ala-D-Ala + ADP + phosphate in the cytosol. RXN-11342, encoded by bin_140_contig76_4295_5521_-.
- Und-PP-β-D-GlcNAc-(1→4)-Mur2Ac-L-Ala-γ-D-iGln-(6-N-β-D-Asp)-L-Lys-D-Ala-D-Ala + ammonium + ATP → H+ + {β-D-GlcNAc-(1→4)-3-O-[L-Ala-γ-D-iGln-(6-N-β-D-Asn)-L-Lys-D-Ala-D-Ala]-Mur2Ac}-PP-Und + AMP + diphosphate in the cytosol. RXN-11338, no gene assigned.
Subsystem: peptidoglycan cross-bridge biosynthesis II (E. faecium)

- H+ + (R)-lipoate + ATP → [(R)-lipoyl]adenylate + diphosphate in the cytosol. ATP:lipoate adenylyltransferase, no gene assigned.
- [(R)-lipoyl]adenylate + a [lipoyl-carrier protein]-L-lysine → a [lipoyl-carrier protein]-N6-[(R)-lipoyl]-L-lysine + AMP + 2 H+ in the cytosol. ATP:lipoate adenylyltransferase, no gene assigned.
Subsystem: lipoate salvage I

- a reduced thioredoxin + an oxidized electron carrier → an oxidized thioredoxin + a reduced two electron carrier in the cytosol. THIOREDOXIN-RXN, no gene assigned.
- an oxidized thioredoxin + NADPH + H+ → a reduced thioredoxin + NADP+ in the cytosol. NADP-thioredoxin reductase, encoded by (bin_140_contig97_26335_26652_+) or (bin_140_contig8_1660_2589_+).
Subsystem: thioredoxin pathway

- cytidylyl molybdenum cofactor (trioxo) + a cytidylyl molybdenum cofactor chaperone → a [cytidylyl molybdenum cofactor chaperone]-cytidylyl molybdenum cofactor in the cytosol. RXN-21561, no gene assigned.
- L-cysteine + a [cytidylyl molybdenum cofactor chaperone]-cytidylyl molybdenum cofactor + a reduced two electron carrier → L-alanine + a [cytidylyl molybdenum cofactor chaperone]-cytidylyl molybdenum cofactor (sulfo-dioxo) + H2O + an oxidized electron carrier in the cytosol. RXN-21560, encoded by (bin_140_contig24_6580_7587_-) or (bin_140_contig42_11662_12831_+).
Subsystem: cytidylyl molybdenum cofactor sulfurylation

- D-sorbitol 6-phosphate + NAD+ → keto-D-fructose 6-phosphate + NADH + H+ in the cytosol. D-glucitol-6-phosphate dehydrogenase, encoded by bin_140_contig70_33667_34467_-.
Subsystem: D-sorbitol degradation II

- a [lipoyl-carrier protein]-L-lysine + octanoate + ATP → a [lipoyl-carrier protein] N6-octanoyl-L-lysine + AMP + diphosphate + H+ in the cytosol. RXN0-5098, encoded by (bin_140_contig54_125_328_+) or (bin_140_contig54_464_616_+) or (bin_140_contig5_12022_12195_+) or (bin_140_contig5_11334_11798_+).
- 2 S-adenosyl-L-methionine + a [lipoyl-carrier protein] N6-octanoyl-L-lysine + an [Fe-S] cluster scaffold protein carrying a [4Fe-4S]+2 cluster + 6 H+ + 2 a reduced ferredoxin [iron-sulfur] cluster → a [lipoyl-carrier protein]-N6-[(R)-dihydrolipoyl]-L-lysine + 2 5'-deoxyadenosine + 2 L-methionine + an [Fe-S] cluster scaffold protein + 2 S2- + 4 Fe2+ + 2 an oxidized ferredoxin [iron-sulfur] cluster in the cytosol. LS, no gene assigned.
Subsystem: lipoate biosynthesis and incorporation II

- L-glutamine + H2O → L-glutamate + ammonia + H+ in the cytosol. L-Glutamine amidohydrolase, no gene assigned.
Subsystem: L-glutamine degradation I

- H+ + all-trans-heptaprenyl diphosphate + 1,4-dihydroxy-2-naphthoate → demethylmenaquinol-7 + diphosphate + CO2 in the cytosol. RXN-9190, encoded by (bin_140_contig68_128507_128959_+) or (bin_140_contig68_128037_128492_+).
- S-adenosyl-L-methionine + demethylmenaquinol-7 → menaquinol-7 + S-adenosyl-L-homocysteine + H+ in the cytosol. RXN-9191, no gene assigned.
Subsystem: menaquinol-7 biosynthesis

- L-cysteine + an unsulfurated → L-alanine + a sulfurated in the cytosol. IscS, encoded by (bin_140_contig24_6580_7587_-) or (bin_140_contig42_11662_12831_+).
Subsystem: L-alanine biosynthesis III

- an [HPr protein]-Nπ-phospho-L-histidine [cytosol] + D-Mannose [extracellular] → D-mannopyranose 6-phosphate [cytosol] + an [HPr]-L-histidine [cytosol]. TRANS-RXN-165, encoded by (bin_140_contig66_6099_6461_+) or (bin_140_contig66_6588_6800_+).
- D-mannopyranose 6-phosphate → β-D-fructofuranose 6-phosphate in the cytosol. D-mannose-6-phosphate aldose-ketose-isomerase, encoded by bin_140_contig74_47880_48839_+.
Subsystem: D-mannose degradation I

- UDP-α-D-glucose ⇌ UDP-α-D-galactose in the cytosol. UDPglucose 4-epimerase, encoded by bin_140_contig6_1910_2902_-.
Subsystem: UDP-alpha-D-galactose biosynthesis

- guanosine + phosphate ⇌ guanine + α-D-ribose-1-phosphate in the cytosol. guanosine:orthophosphate ribosyltransferase, no gene assigned.
- guanine + 5-phospho-α-D-ribose 1-diphosphate → GMP + diphosphate in the cytosol. GMP:pyrophosphate phosphoribosyltransferase, encoded by (bin_140_contig69_5585_6985_-) or (bin_140_contig69_5062_5607_-).
Subsystem: guanine and guanosine salvage

- α,α-trehalose 6-phosphate + H2O → D-glucopyranose 6-phosphate + D-glucopyranose in the cytosol. alpha,alpha-Trehalose-6-phosphate phosphoglucohydrolase, encoded by (bin_140_contig85_7888_9537_-) or (bin_140_contig85_2628_4238_-).
- D-glucopyranose + ATP → D-glucopyranose 6-phosphate + ADP + H+ in the cytosol. ATP:D-glucose 6-phosphotransferase, no gene assigned.
Subsystem: trehalose degradation I (low osmolarity)

- S-methyl-5'-thioadenosine + H2O → 5-(methylsulfanyl)-D-ribose + adenine in the cytosol. Methylthioadenosine methylthioribohydrolase, encoded by (bin_140_contig42_11400_11627_+) or (bin_140_contig42_10928_11443_+).
Subsystem: S-methyl-5'-thioadenosine degradation IV

- H2O + L-arginine → ammonium + L-citrulline in the cytosol. L-Arginine iminohydrolase, encoded by bin_140_contig9_1_921_+.
Subsystem: L-arginine degradation V (arginine deiminase pathway)

- prenyl diphosphate + 3-methylbut-3-en-1-yl diphosphate → geranyl diphosphate + diphosphate in the cytosol. prenyltransferase, encoded by bin_140_contig84_16596_17372_-.
Subsystem: geranyl diphosphate biosynthesis

- ATP [cytosol] + H2O [cytosol] + 3 H+ [cytosol] ⇌ ADP [cytosol] + phosphate [cytosol] + 4 H+ [extracellular]. ATP synthase (four protons for one ATP), encoded by (bin_140_contig19_4679_4909_-) or (bin_140_contig70_59917_61248_+) or (bin_140_contig19_4962_5681_-) or (bin_140_contig19_2_1096_-) or (bin_140_contig19_3249_3572_-) or (bin_140_contig19_2060_3166_-).
Subsystem: ATP biosynthesis

- phosphate + acetyl-CoA ⇌ acetyl phosphate + coenzyme A in the cytosol. Acetyl-CoA:orthophosphate acetyltransferase, encoded by bin_140_contig35_589_1563_-.
- ATP + acetate ⇌ ADP + acetyl phosphate in the cytosol. ATP:acetate phosphotransferase, encoded by (bin_140_contig65_1622_2596_-) or (bin_140_contig65_2587_2811_-).
Subsystem: acetate and ATP formation from acetyl-CoA I

- ATP + D-gluconate → H+ + D-gluconate 6-phosphate + ADP in the cytosol. ATP:D-Gluconate 6-phosphotransferase, encoded by (bin_140_contig99_10557_10820_-) or (bin_140_contig99_9280_10428_-).
Subsystem: D-gluconate degradation

- (2E,6E)-farnesyl diphosphate + 3 3-methylbut-3-en-1-yl diphosphate → all-trans-hexaprenyl diphosphate + 3 diphosphate in the cytosol. Hexaprenyl-pyrophosphate-synthase, encoded by (bin_140_contig68_122367_122903_-) or (bin_140_contig68_122963_123349_-).
Subsystem: hexaprenyl diphosphate biosynthesis

- ammonium + L-glutamate + ATP → H+ + L-glutamine + ADP + phosphate in the cytosol. L-Glutamate:ammonia ligase (ADP-forming), encoded by bin_140_contig53_3237_4583_-.
Subsystem: L-glutamine biosynthesis I

- S-adenosyl-L-methionine + a [phospholipid] cis-olefinic fatty acid → a [phospholipid] fatty acid containing cyclopropane + S-adenosyl-L-homocysteine + H+ in the cytosol. 2.1.1.79-RXN, encoded by bin_140_contig64_3777_4400_+.
Subsystem: cyclopropane fatty acid (CFA) biosynthesis

- D-mannitol 1-phosphate + NAD+ → H+ + β-D-fructofuranose 6-phosphate + NADH in the cytosol. D-Mannitol-1-phosphate:NAD+ 5-oxidoreductase, encoded by bin_140_contig39_4544_5704_+.
Subsystem: mannitol degradation I

- D-ribose 5-phosphate + ATP → H+ + 5-phospho-α-D-ribose 1-diphosphate + AMP in the cytosol. ATP:D-ribose-5-phosphate pyrophosphotransferase, encoded by (bin_140_contig71_39803_40432_-) or (bin_140_contig71_40441_40788_-) or (bin_140_contig20_3445_4422_-).
Subsystem: PRPP biosynthesis